One subsystem of bin48.fa_assembly.RAST.mdl (vicru93/Community-scale-metabolic-modelling-in-AD), a genome-scale metabolic model of an organism or community that the file does not name: 13 reactions and 21 genes.
The model file names no subsystems; reactions are grouped by the subsystem or pathway that their identifiers have in BiGG, VMH, KEGG or MetaCyc, so a group may be only a fragment of its pathway.

1. 5-Amino-2-oxopentanoate:2-oxoglutarate aminotransferase, EC 2.6.1.9
   2-Oxoglutarate + L-histidinol-phosphate ⇌ L-Glutamate + imidazole acetol-phosphate  (cytosol)
   Genes: bin48.fa_assembly.RAST.CDS.49_mRNA and bin48.fa_assembly.RAST.CDS.49
   Rhea 23747; KEGG R03243; MetaNetX MNXR95852

2. 1-(5-phospho-D-ribosyl)-ATP:diphosphate phospho-alpha-D-ribosyl-transferase, EC 2.4.2.17
   ATP + PRPP → PPi + H+ + Phosphoribosyl-ATP  (cytosol)
   Genes: bin48.fa_assembly.RAST.CDS.47
   Rhea 18476; KEGG R01071; MetaNetX MNXR96132, MNXR139023

3. Phosphoribosyl-ATP pyrophosphohydrolase, EC 3.6.1.31
   H2O + Phosphoribosyl-ATP → PPi + 2 H+ + Phosphoribosyl-AMP  (cytosol)
   Genes: bin48.fa_assembly.RAST.CDS.54
   Rhea 22831, 22829; KEGG R04035; MetaNetX MNXR139237, MNXR103155

4. 1-(5-phospho-D-ribosyl)-AMP 1,6-hydrolase, EC 3.5.4.19
   H2O + Phosphoribosyl-AMP ⇌ phosphoribosylformiminoaicar-phosphate  (cytosol)
   Genes: bin48.fa_assembly.RAST.CDS.54
   Rhea 20052, 20050; KEGG R04037; MetaNetX MNXR103154

5. N-(5'-Phospho-D-ribosylformimino)-5-amino-1- (5''-phospho-D-ribosyl)-4-imidazolecarboxamide ketol-isomerase, EC 5.3.1.16
   H+ + phosphoribosylformiminoaicar-phosphate ⇌ phosphoribulosylformimino-AICAR-phosphate  (cytosol)
   Genes: bin48.fa_assembly.RAST.CDS.52 and bin48.fa_assembly.RAST.CDS.52_mRNA
   Rhea 15470, 15472; KEGG R04640; MetaNetX MNXR103169

6. Imidazole-glycerol-3-phosphate synthase, EC 4.3.2.10, 2.4.2.-, 4.1.3.-
   L-Glutamine + phosphoribulosylformimino-AICAR-phosphate → L-Glutamate + 2 H+ + D-erythro-imidazol-glycerol-phosphate + AICAR  (cytosol)
   Genes: bin48.fa_assembly.RAST.CDS.53 and bin48.fa_assembly.RAST.CDS.51_mRNA and bin48.fa_assembly.RAST.CDS.53_mRNA and bin48.fa_assembly.RAST.CDS.51
   Rhea 24795, 24796; KEGG R04558; MetaNetX MNXR100811

7. D-erythro-1-(Imidazol-4-yl)glycerol 3-phosphate hydro-lyase, EC 4.2.1.19
   D-erythro-imidazol-glycerol-phosphate → H2O + imidazole acetol-phosphate  (cytosol)
   Genes: bin48.fa_assembly.RAST.CDS.50
   Rhea 11041, 11043; KEGG R03457; MetaNetX MNXR100813

8. L-Histidinol-phosphate phosphohydrolase, EC 3.1.3.15
   H2O + L-histidinol-phosphate → Phosphate + L-Histidinol  (cytosol)
   Genes: bin48.fa_assembly.RAST.CDS.1019 and bin48.fa_assembly.RAST.CDS.1019_mRNA and bin48.fa_assembly.RAST.CDS.50
   Rhea 14468, 14466; KEGG R03013; MetaNetX MNXR100642

9. L-Histidinol:NAD+ oxidoreductase, EC 1.1.1.23
   NAD + L-Histidinol ⇌ NADH + H+ + L-Histidinal  (cytosol)
   Genes: bin48.fa_assembly.RAST.CDS.48 and bin48.fa_assembly.RAST.CDS.48_mRNA
   Rhea 33800, 33802; KEGG R03012; MetaNetX MNXR107887

10. L-Histidinal:NAD+ oxidoreductase, EC 1.1.1.23
   H2O + NAD + L-Histidinal → NADH + 2 H+ + L-Histidine  (cytosol)
   Genes: bin48.fa_assembly.RAST.CDS.48 and bin48.fa_assembly.RAST.CDS.48_mRNA
   Rhea 33806, 33804; KEGG R01163; MetaNetX MNXR106847

11. L-histidine ammonia-lyase (urocanate-forming), EC 4.3.1.3
   L-Histidine → NH3 + Urocanate  (cytosol)
   Genes: bin48.fa_assembly.RAST.CDS.449_mRNA and bin48.fa_assembly.RAST.CDS.449
   Rhea 21235, 21233; KEGG R01168; MetaNetX MNXR100639

12. 4,5-Dihydro-4-oxo-5-imidazolepropanoate hydro-lyase, EC 4.2.1.49
   H+ + 4-Imidazolone-5-propanoate ⇌ H2O + Urocanate  (cytosol)
   Genes: bin48.fa_assembly.RAST.CDS.1415 and bin48.fa_assembly.RAST.CDS.1415_mRNA
   Rhea 13103, 13104; KEGG R02914; MetaNetX MNXR105150

13. Imidazole acetaldehyde:NAD+ oxidoreductase, EC 1.2.1.3
   H2O + NAD + Imidazole acetaldehyde → NADH + 2 H+ + 4-Imidazoleacetate  (cytosol)
   Genes: bin48.fa_assembly.RAST.CDS.644_mRNA and bin48.fa_assembly.RAST.CDS.644
   Rhea 31060, 31062; KEGG R04065; MetaNetX MNXR95745

Subsystem: Histidine metabolism